One subsystem of S63_minglc_871_04-11-2021 (andreas-wagner-uzh/community-assembly-2022), a genome-scale metabolic model of an organism or community that the file does not name: 6 reactions.
The model file names no subsystems; reactions are grouped by the subsystem or pathway that their identifiers have in BiGG, VMH, KEGG or MetaCyc, so a group may be only a fragment of its pathway.

reaction | equation | compartment | EC | gene rule | PMID
rxn03592 | O2 + 2 H+ + 4abz -> NH3 + Protocatechuate | cytosol | - | - | -
Anthranilate:CoA ligase (AMP-forming) | ATP + CoA + anth -> PPi + AMP + Anthranilyl-CoA | cytosol | - | - | -
Anthranilate,NADPH:oxygen oxidoreductase (1,2-hydroxylating, | NADPH + O2 + H+ + anth -> NADP + CO2 + NH3 + Catechol | cytosol | - | - | -
vanillate:oxygen oxidoreductase (demethylating) | NADH + O2 + H+ + Vanillate -> H2O + NAD + Formaldehyde + Protocatechuate | cytosol | - | - | -
rxn07626 | H2O + Terephthalate <-> Benzoate + H2CO3 | cytosol | - | - | -
vanillin:NAD oxidoreductase | NADH + H+ + Vanillate -> H2O + NAD + Vanillin | cytosol | - | - | -

Subsystem: Aminobenzoate degradation